Phenylalanine, tyrosine and tryptophan biosynthesis in an organism or community that the file does not name
Subsystem of GFM_MEintmetabat3163_SEED_model (celawson87/reverseEcology), a genome-scale metabolic model of an organism or community that the file does not name. It holds 12 reactions and 11 genes.
The model file names no subsystems; reactions are grouped by the subsystem or pathway that their identifiers have in BiGG, VMH, KEGG or MetaCyc, so a group may be only a fragment of its pathway.

1. Phosphoenolpyruvate:D-erythrose-4-phosphate, EC 2.5.1.54
   D-Erythrose4-phosphate + H2O + Phosphoenolpyruvate → DAHP + H+ + Phosphate  (cytosol_0)
   Genes: unknown genes and kb|g.236116.CDS.170

2. 2-Dehydro-3-deoxy-D-arabino-heptonate 7-phosphate phosphate-lyase, EC 4.6.1.3
   DAHP → H+ + 5-Dehydroquinate + Phosphate  (cytosol_0)
   Genes: kb|g.236116.CDS.956

3. 3-Dehydroquinate hydro-lyase, EC 4.2.1.10
   5-Dehydroquinate → H2O + 3-Dehydroshikimate  (cytosol_0)
   Genes: kb|g.236116.CDS.955

4. Shikimate:NADP+ 5-oxidoreductase, EC 1.1.1.25
   NADP + Shikimate ⇌ H+ + 3-Dehydroshikimate + NADPH  (cytosol_0)
   Genes: kb|g.236116.CDS.959

5. (1S,2R)-1-C-(indol-3-yl)glycerol 3-phosphate, EC 4.2.1.20
   Indoleglycerol phosphate ⇌ Glyceraldehyde3-phosphate + indol  (cytosol_0)
   Genes: kb|g.236116.CDS.802 and kb|g.236116.CDS.803

6. L-Serine hydro-lyase (adding indoleglycerol-phosphate), EC 4.2.1.20
   indol + L-Serine → L-Tryptophan + H2O  (cytosol_0)
   Genes: kb|g.236116.CDS.802 and kb|g.236116.CDS.803

7. Phosphoenolpyruvate:3-phosphoshikimate, EC 2.5.1.19
   3-phosphoshikimate + Phosphoenolpyruvate ⇌ 5-O--1-Carboxyvinyl-3-phosphoshikimate + H+ + Phosphate  (cytosol_0)
   Genes: kb|g.236116.CDS.1500

8. 5-O-(1-Carboxyvinyl)-3-phosphoshikimate phosphate-lyase, EC 4.2.3.5
   5-O--1-Carboxyvinyl-3-phosphoshikimate → H+ + Phosphate + Chorismate  (cytosol_0)
   Genes: kb|g.236116.CDS.958

9. Chorismate pyruvate-lyase (amino-accepting), EC 4.1.3.27
   NH3 + Chorismate → H+ + Pyruvate + H2O + Anthranilate  (cytosol_0)
   Genes: unknown gene and kb|g.236116.CDS.1729

10. N-(5-Phospho-D-ribosyl)anthranilate:pyrophosphate, EC 2.4.2.18
   Anthranilate + PRPP → N-5-phosphoribosyl-anthranilate + PPi  (cytosol_0)
   Genes: kb|g.236116.CDS.551

11. N-(5-Phospho-beta-D-ribosyl)anthranilate ketol-isomerase, EC 5.3.1.24
   N-5-phosphoribosyl-anthranilate ⇌ 1-(2-carboxyphenylamino)-1-deoxyribulose 5-phosphate  (cytosol_0)
   Genes: kb|g.236116.CDS.804

12. Chorismate pyruvate-lyase (amino-accepting), EC 4.1.3.27
   L-Glutamine + Chorismate → H+ + Pyruvate + L-Glutamate + Anthranilate  (cytosol_0)
   Genes: unknown gene and kb|g.236116.CDS.1729

Genes: kb|g.236116.CDS.956, kb|g.236116.CDS.170, kb|g.236116.CDS.802, kb|g.236116.CDS.803, kb|g.236116.CDS.955, kb|g.236116.CDS.1729, kb|g.236116.CDS.958, kb|g.236116.CDS.1500, kb|g.236116.CDS.804, kb|g.236116.CDS.959, kb|g.236116.CDS.551